Results_151006_Anaerobic_0.25_iMM904_NADcorrected_1127_FTHFLm_g_m_n_c (tlawrence3/Tasmanian-Devil), a genome-scale metabolic model of Saccharomyces cerevisiae S288C: subsystems with one or two reactions
The model file names no subsystems; reactions are grouped by the subsystem or pathway that their identifiers have in BiGG, VMH, KEGG or MetaCyc, so a group may be only a fragment of its pathway.

Propanoate metabolism
1. 2 HydroxybutyrateNAD oxidoreductase, EC 1.1.1.27
   2_Hydroxybutyrate <=> 2_Oxobutanoate  (cytosol)

Transport of unknown mechanism
1. 4 Aminobenzoate mitochondrial transport via diffusion
   4_Aminobenzoate [cytosol] <=> 4_Aminobenzoate [extracellular space]

Aminosugars metabolism
1. N acetylglucosamine 6 phosphate synthase, EC 2.3.1.4
   Acetyl_CoA + D Glucosamine 6 phosphate <=> N Acetyl D glucosamine 6 phosphate + Coenzyme_A  (cytosol)
   Genes: GNA1
2. Phosphoacetylglucosamine mutase, EC 5.4.2.3
   N Acetyl D glucosamine 6 phosphate <=> N Acetyl D glucosamine 1 phosphate  (cytosol)
   Genes: PCM1

IMP Biosynthesis
1. Phosphoribosylaminoimidazole carboxylase, EC 4.1.1.21
   5 amino 1 5 phospho D ribosyl imidazole + CO2 <=> 5 amino 1 5 phospho D ribosyl imidazole 4 carboxylate  (cytosol)
   Genes: ADE2

Nucleotides
1. Adenosine monophosphate deaminase, EC 3.5.4.17, 3.5.4.6
   AMP => IMP  (cytosol)
   Genes: AMD1
2. Sulfate adenylyltransferase, EC 2.7.7.4
   AMP => Adenosine 5 phosphosulfate  (cytosol)
   Genes: MET3

Pentose and glucuronate interconversions
1. Arabinose reductase, EC 1.1.1.2, 1.1.1.21
   L_Arabinose => L_Arabinitol  (cytosol)
   Genes: GRE3

Asparagine metabolism
1. L asparaginase  extracellular, EC 3.5.1.1, 3.5.1.38, 3.5.5.4
   L_Asparagine => L_Aspartate  (extracellular space)
   Genes: ASP3-4 or ASP3-3 or ASP3-2 or ASP3-1

Glycine, serine, alanine, and threonine metabolism
1. R_ASPKi
   L_Aspartate => 4 Phospho L aspartate  (cytosol)
   Genes: HOM3
2. R_THRAi
   L_Threonine => Acetaldehyde + Glycine  (cytosol)
   Genes: GLY1

Butanoate metabolism
1. R R  butanediol dehydrogenase, EC 1.1.1.4
   R R 2 3 Butanediol <=> R Acetoin  (cytosol)
   Genes: BDH1
2. HCO3 equilibration reaction, EC 4.2.1.1
   CO2 <=> Bicarbonate  (cytosol)

Steroid biosynthesis
1. C s24 sterol reductase  endoplamic reticular, EC 1.3.1.71
   Ergosta 5 7 22 24 28 tetraen 3beta ol => Ergosterol  (endoplasmic reticulum)
   Genes: ERG4

Carnitine shuttle
1. Carnitine O acetyltransferase, EC 2.3.1.7
   Acetyl_CoA + L_Carnitine <=> O_Acetylcarnitine + Coenzyme_A  (cytosol)
   Genes: YAT1 or YAT2

Glycoprotein Metabolism
1. Dolichyl phosphate D mannosyltransferase
   Dolichol_phosphate [cytosol] + GDP D mannose [cytosol] => Dolichyl phosphate D mannose [endoplasmic reticulum] + GMP [cytosol]
   Genes: DPM1
2. Dolichyl phosphate mannose  protein mannosyltransferase  endoplasmic reticular
   Dolichyl phosphate D mannose => Dolichol_phosphate + Mannan  (endoplasmic reticulum)
   Genes: (PMT1 and PMT2) or PMT3 or PMT4 or PMT5 or PMT6

Fatty Acid Degradation
1. Fatty acid  CoA ligase  tetradecanoate
   Coenzyme_A + tetradecanoate n C140 <=> Tetradecanoyl CoA n C140CoA  (cytosol)
   Genes: FAA1 or FAA3 or FAA4

Glycerophospholipid metabolism
1. Glycerol 3 phosphate dehydrogenase  NAD, EC 1.1.1.8, 1.1.1.94
   Dihydroxyacetone_phosphate => Glycerol 3 phosphate  (cytosol)
   Genes: GPD1

Glycerolipid metabolism
1. Glycerol 3 phosphate dehydrogenase  NAD   mitochondrial, EC 1.1.1.8, 1.1.1.94
   Dihydroxyacetone_phosphate => Glycerol 3 phosphate  (mitochondrion)
   Genes: GPD2
2. Glycerol 3 phosphate dehydrogenase  FAD   mitochondrial, EC 1.1.5.3, 1.1.99.5
   Glycerol 3 phosphate => Dihydroxyacetone_phosphate  (mitochondrion)
   Genes: GUT2

Purine synthesis
1. R_GARFTi
   10_Formyltetrahydrofolate + N1 5 Phospho D ribosyl glycinamide => N2 Formyl N1 5 phospho D ribosyl glycinamide + 5 6 7 8 Tetrahydrofolate  (cytosol)
   Genes: ADE8
2. R_PRASCS
   5 amino 1 5 phospho D ribosyl imidazole 4 carboxylate + L_Aspartate <=> S 2 5 Amino 1 5 phospho D ribosyl imidazole 4 carboxamidosuccinate  (cytosol)
   Genes: ADE1

Terpenoid backbone biosynthesis
1. Geranylgeranyltranstransferase, EC 2.5.1.81
   Geranylgeranyl_diphosphate + Isopentenyl_diphosphate => all trans Pentaprenyl diphosphate  (cytosol)

GlycolysisGluconeogenesis
1. Glucokinase, EC 2.7.1.2
   D_Glucose => beta D glucose 6 phosphate  (cytosol)
   Genes: GLK1

Purine metabolism
1. Ribosylpyrimidine nucleosidase, EC 3.2.2.1, 3.2.2.8
   Guanosine => Guanine + D_Ribose  (cytosol)
   Genes: URH1
2. Nucleoside diphosphate kinase  ATPIDP, EC 2.7.4.6
   IDP <=> ITP  (cytosol)
   Genes: YNK1

Glutathione metabolism
1. R_GTHP
   2 Reduced_glutathione <=> Oxidized_glutathione  (cytosol)
   Genes: GRX2 or GRX1 or GPX2 or HYR1 or GPX1

--
1. HCO3 equilibrium reaction  nuclear, EC 4.2.1.1
   CO2 <=> Bicarbonate  (nucleus)

NAD Biosynthesis
1. NAD kinase  mitochondrial, EC 2.7.1.23
   NAD+ => NADP+  (mitochondrion)
   Genes: YEF1 or UTR1 or POS5
2. NADP phosphatase, EC 3.1.3.-, 3.1.3.1, 3.1.3.2
   NADP+ => NAD+  (mitochondrion)

TCA cycle
1. Pyruvate carboxylase, EC 6.4.1.1
   Bicarbonate + Pyruvate => Oxaloacetate  (cytosol)
   Genes: PYC1 or PYC2

Inositol phosphate metabolism
1. 5 diphosphoinositol 1 2 3 4 6 pentakisphosphate diphosphohydrolase, EC 3.6.1.52
   5 Diphosphoinositol pentakisphosphate => myo Inositol hexakisphosphate  (cytosol)
   Genes: DDP1
2. Diphosphoinositol 1 3 4 6 tetrakisphosphate diphosphohydrolase
   Diphosphoinositol_tetrakisphosphate => 1D myo Inositol 1 3 4 5 6 pentakisphosphate  (cytosol)
   Genes: DDP1

Phospholipid Metabolism
1. 5 diphosphoinositol 1 2 3 4 6 pentakisphosphate synthase, EC 2.7.4.21
   myo Inositol hexakisphosphate => 5 Diphosphoinositol pentakisphosphate  (cytosol)
   Genes: KCS1
2. Diphosphoinositol 1 3 4 6 tetrakisphosphate synthase
   1D myo Inositol 1 3 4 5 6 pentakisphosphate => Diphosphoinositol_tetrakisphosphate  (cytosol)
   Genes: KCS1

Anaplerotic Reactions
1. Phosphoenolpyruvate carboxykinase, EC 4.1.1.49
   Oxaloacetate => CO2 + Phosphoenolpyruvate  (cytosol)
   Genes: PCK1

Aromatic Compounds Degradation, Phenylacetyl CoA Catabolom
1. Phenylpyruvate decarboxylase, EC 4.1.1.-, 4.1.1.43
   Phenylpyruvate => CO2 + Phenylacetaldehyde  (cytosol)
   Genes: PDC1 or PDC5 or PDC6 or ARO10

Histidine metabolism
1. Phosphoribosylpyrophosphate synthetase, EC 2.7.6.1
   alpha D Ribose 5 phosphate <=> 5 Phospho alpha D ribose 1 diphosphate  (cytosol)
   Genes: PRS2 or PRS5 or PRS4 or PRS3 or PRS1

Methionine and cysteine metabolism
1. R_SERATi
   Acetyl_CoA + L_Serine => O Acetyl L serine + Coenzyme_A  (cytosol)

Cofactor and Prosthetic Group Metabolism
1. Hydrogen peroxide reductase (thioredoxin), EC 1.11.1.15, 1.11.1.16
   Reduced_thioredoxin => Oxidized_thioredoxin  (cytosol)
   Genes: (TRX1 and TSA2) or (TRX2 and TSA2)

Xylose Metabolism
1. Xylose reductase, EC 1.1.1.21, 1.1.1.307
   D_Xylose => Xylitol  (cytosol)
   Genes: GRE3